A KEGG organism pathway
Organism: Lactobacillus helveticus KLDS1.8701 (Prokaryotes > Bacteria > Bacilli > Lactobacillus)
Genes are placed on KEGG's reference pathway by orthology. The organism may not use every step.

[Reactions]
- 3-Oxohexanoyl-CoA <=> Butanoyl-CoA + Acetyl-CoA. Acetyl-CoA + Butanoyl-CoA <=> CoA + 3-Oxohexanoyl-CoA (R01177, EC 2.3.1.9). Catalysed by acetyl-CoA C-acetyltransferase: HUO_08895.
- Acetoacetyl-CoA <=> Acetyl-CoA. 2 Acetyl-CoA <=> CoA + Acetoacetyl-CoA (R00238, EC 2.3.1.9). Catalysed by acetyl-CoA C-acetyltransferase: HUO_08895.
- Primary alcohol <=> Aldehyde. Primary alcohol + NAD+ <=> Aldehyde + NADH + H+ (R00623, EC 1.1.1.1). Catalysed by acetaldehyde dehydrogenase / alcohol dehydrogenase: HUO_09665.

The pathway described above: Fatty acid degradation - Lactobacillus helveticus KLDS1.8701
KEGG pathway lhd00071
Class: Metabolism > Lipid metabolism
